Starch metabolism in an organism or community that the file does not name
Subsystem of NT5020 (franciscozorrilla/melanie_screen_GEMs), a genome-scale metabolic model of an organism or community that the file does not name. It holds 3 reactions and 2 genes.
The model file names no subsystems; reactions are grouped by the subsystem or pathway that their identifiers have in BiGG, VMH, KEGG or MetaCyc, so a group may be only a fragment of its pathway.

1. Starch hydrolysis by alpha-1,4-amylase and alpha-1,6 pullulanase
   499 H2O + Starch n=1200 repeat units (300 repeat units amylose, 900 repeat units amylopectin, corresponds to potatoe starch) => 100 D-Glucose + 100 Maltose + 300 Maltotriose  (extracellular space)
   Genes: NC_014370_1_158 and NC_014370_1_159

2. Amylose hydrolysis by alpha-1,4-amylase
   199 H2O + Amylose (n=300 repeat units, alpha-1,4-glc) => 100 D-Glucose + 100 Maltose  (extracellular space)
   Genes: NC_014370_1_158

3. Pullulane hydrolysis by alpha-1,6 pullulanase and ?
   399 H2O + Pullulan (n=1200 repeat units, alpha-1,4 and alph-1,6 bounds) => 400 Maltotriose  (extracellular space)
   Genes: NC_014370_1_159